lista-GEM (LabFisUFV/lista-GEM): Citrate cycle (TCA cycle)
Organism: an organism or community that the file does not name
25 reactions and 27 genes.
The model file names no subsystems; reactions are grouped by the subsystem or pathway that their identifiers have in BiGG, VMH, KEGG or MetaCyc, so a group may be only a fragment of its pathway.

1. citrate to cis-aconitate(3-), cytoplasmic, EC 4.2.1.3
   citrate <-> cis-aconitate + H2O  (cytoplasm)
   Genes: ODQ71902.1 or ODQ72528.1
   Note: Included by getModelFromHomology

2. cis-aconitate(3-) to isocitrate, EC 4.2.1.3
   cis-aconitate + H2O <-> isocitrate  (cytoplasm)
   Genes: ODQ71902.1 or ODQ72528.1
   Note: Included by getModelFromHomology

3. isocitrate dehydrogenase (NADP), EC 1.1.1.42
   isocitrate + NADP(+) -> 2-oxoglutarate + carbon dioxide + NADPH  (cytoplasm)
   Genes: ODQ71238.1
   Note: Included by getModelFromHomology

4. fumarase, EC 4.2.1.2
   fumarate + H2O <-> (S)-malate  (mitochondrion)
   Genes: ODQ76133.1
   Note: Included by getModelFromHomology

5. malate dehydrogenase, EC 1.1.1.37
   (S)-malate + NAD <-> H+ + NADH + oxaloacetate  (mitochondrion)
   Genes: ODQ71211.1 or ODQ72602.1
   Note: Included by getModelFromHomology

6. 2-methylcitrate synthase, EC 2.3.3.1
   H2O + oxaloacetate + propionyl-CoA -> 2-methylcitrate + coenzyme A + H+  (mitochondrion)
   Genes: ODQ74140.1 or ODQ76391.1
   Note: Included by getModelFromHomology

7. citrate synthase, EC 2.3.3.1
   acetyl-CoA + H2O + oxaloacetate -> citrate + coenzyme A + H+  (mitochondrion)
   Genes: ODQ74140.1 or ODQ76391.1
   Note: Included by getModelFromHomology

8. citrate to cis-aconitate(3-), EC 4.2.1.3
   citrate <-> cis-aconitate + H2O  (mitochondrion)
   Genes: ODQ71902.1 or ODQ72528.1
   Note: Included by getModelFromHomology

9. cis-aconitate(3-) to isocitrate, EC 4.2.1.3
   cis-aconitate + H2O <-> isocitrate  (mitochondrion)
   Genes: ODQ71902.1 or ODQ72528.1
   Note: Included by getModelFromHomology

10. isocitrate dehydrogenase (NAD+), EC 1.1.1.41
   isocitrate + NAD -> 2-oxoglutarate + carbon dioxide + NADH  (mitochondrion)
   Genes: ODQ68909.1 or ODQ71761.1 or ODQ73490.1
   Note: Included by getModelFromHomology

11. oxoglutarate dehydrogenase (lipoamide), EC 1.2.4.2, 1.8.1.4, 2.3.1.61
   2-oxoglutarate + H+ + lipoamide -> carbon dioxide + S(8)-succinyldihydrolipoamide  (mitochondrion)
   Genes: ODQ72966.1 and ODQ76554.1 and ODQ74141.1
   Note: Included by getModelFromHomology

12. oxoglutarate dehydrogenase (dihydrolipoamide S-succinyltransferase), EC 1.2.4.2, 1.8.1.4, 2.3.1.61
   coenzyme A + S(8)-succinyldihydrolipoamide -> dihydrolipoamide + succinyl-CoA  (mitochondrion)
   Genes: ODQ72966.1 and ODQ76554.1 and ODQ74141.1
   Note: Included by getModelFromHomology

13. glycine-cleavage complex (lipoamide), EC 1.2.4.2, 1.4.4.2, 1.8.1.4, 2.1.2.10, 2.3.1.61
   dihydrolipoamide + NAD -> H+ + lipoamide + NADH  (mitochondrion)
   Genes: (ODQ72966.1 and ODQ76554.1 and ODQ74141.1) or (ODQ72966.1 and ODQ76554.1 and ODQ74141.1) or ODQ74141.1
   Note: Included by getModelFromHomology

14. succinate-CoA ligase (ADP-forming), EC 6.2.1.5
   ADP + phosphate + succinyl-CoA -> ATP + coenzyme A + succinate  (mitochondrion)
   Genes: ODQ76583.1 and ODQ74215.1
   Note: Included by getModelFromHomology

15. isocitrate dehydrogenase, EC 1.1.1.42
   isocitrate + NADP(+) -> 2-oxoglutarate + carbon dioxide + NADPH  (mitochondrion)
   Genes: ODQ71238.1
   Note: Included by getModelFromHomology

16. fumarase, cytoplasmic, EC 4.2.1.2
   fumarate + H2O <-> (S)-malate  (cytoplasm)
   Genes: ODQ76133.1
   Note: Included by getModelFromHomology

17. malate dehydrogenase, cytoplasmic, EC 1.1.1.37
   (S)-malate + NAD <-> H+ + NADH + oxaloacetate  (cytoplasm)
   Genes: ODQ71211.1 or ODQ72602.1
   Note: Included by getModelFromHomology

18. phosphoenolpyruvate carboxykinase, EC 4.1.1.49
   ATP + oxaloacetate -> ADP + carbon dioxide + phosphoenolpyruvate  (cytoplasm)
   Genes: ODQ75488.1
   Note: Included by getModelFromHomology

19. isocitrate dehydrogenase (NADP+), peroxisomal, EC 1.1.1.42
   isocitrate + NADP(+) -> 2-oxoglutarate + carbon dioxide + NADPH  (peroxisome)
   Genes: ODQ71238.1
   Note: Included by getModelFromHomology

20. itaconate-CoA ligase (ADP-forming), EC 6.2.1.5
   ATP + coenzyme A + itaconate <-> ADP + itaconyl-CoA + phosphate  (mitochondrion)
   Genes: ODQ76583.1 and ODQ74215.1
   Note: Included by getModelFromHomology

21. malate dehydrogenase, peroxisomal, EC 1.1.1.37
   (S)-malate + NAD <-> H+ + NADH + oxaloacetate  (peroxisome)
   Genes: ODQ71211.1 or ODQ72602.1
   Note: Included by getModelFromHomology

22. citrate synthase, peroxisomal, EC 2.3.3.16
   acetyl-CoA + H2O + oxaloacetate -> citrate + coenzyme A + H+  (peroxisome)
   Genes: ODQ75459.1
   Note: Included by getModelFromHomology

23. pyruvate carboxylase, EC 6.4.1.1
   ATP + bicarbonate + pyruvate -> ADP + H+ + oxaloacetate + phosphate  (cytoplasm)
   Genes: ODQ71719.1 or ODQ71781.1 or ODQ73523.1
   Note: Included by getModelFromHomology

24. pyruvate dehydrogenase, EC 1.2.4.1, 1.8.1.4, 2.3.1.12
   coenzyme A + NAD + pyruvate -> acetyl-CoA + carbon dioxide + NADH  (mitochondrion)
   Genes: ODQ70549.1 and ODQ74985.1 and ODQ76554.1 and ODQ71639.1 and ODQ75009.1
   Note: Included by getModelFromHomology

25. ATP-citrate lyase, EC 2.3.3.8
   ATP + citrate + coenzyme A -> acetyl-CoA + ADP + oxaloacetate + phosphate  (cytoplasm)
   Genes: ODQ70679.1 or (ODQ70680.1 and ODQ70679.1) or ODQ70680.1
   Note: Included by getModelFromHomology